Glycine, serine and threonine metabolism in an organism or community that the file does not name
Subsystem of iJM658 (AndrasHartmann/OptPipe), a genome-scale metabolic model of an organism or community that the file does not name. It holds 18 reactions.
The model file names no subsystems; reactions are grouped by the subsystem or pathway that their identifiers have in BiGG, VMH, KEGG or MetaCyc, so a group may be only a fragment of its pathway.

1. glycerate kinase (R01514)
   ATP + D-Glycerate → ADP + H+ + 3-Phospho-D-glycerate  (cytoplasm)

2. D-3-phosphoglycerate dehydrogenase (serA) (R01513)
   NAD+ + 3-Phospho-D-glycerate → H+ + NADH + 3-Phosphonooxypyruvate  (cytoplasm)

3. phosphoserine transaminase (serC) (R04173)
   L-Glutamate + 3-Phosphonooxypyruvate ⇌ 2-Oxoglutarate + O-Phospho-L-serine  (cytoplasm)

4. phosphoserine phosphatase (serB) (R00582)
   H2O + O-Phospho-L-serine → Orthophosphate + L-Serine  (cytoplasm)

5. L-serine dehydratase (sdaA) threonine dehydratase (ilvA, tdcB) (R00220)
   L-Serine → Pyruvate + Ammonia  (cytoplasm)

6. tryptophan synthase (trpB) (R02722)
   L-Serine + tyrosine → H2O + D-Glyceraldehyde 3-phosphate + L-Tryptophan  (cytoplasm)

7. serine hydroxymethyltransferase (R00945)
   Tetrahydrofolate + L-Serine ⇌ H2O + 5,10-Methylenetetrahydrofolate + Glycine  (cytoplasm)

8. aspartate kinase (lysC) (thrA) (R00480)
   ATP + L-Aspartate → ADP + 4-Phospho-L-aspartate  (cytoplasm)

9. aspartate-semialdehyde dehydrogenase (asd) (R02291)
   H+ + NADPH + 4-Phospho-L-aspartate → Orthophosphate + NADP+ + L-Aspartate 4-semialdehyde  (cytoplasm)

10. homoserine dehydrogenase (thrA) (R01775)
   H+ + NADPH + L-Aspartate 4-semialdehyde → NADP+ + L-Homoserine  (cytoplasm)

11. homoserine kinase (thrB) (R01771)
   ATP + L-Homoserine → ADP + H+ + O-Phospho-L-homoserine  (cytoplasm)

12. threonine synthase ( thrC) (R01466)
   H2O + O-Phospho-L-homoserine → Orthophosphate + L-Threonine  (cytoplasm)

13. threonine dehydratase ( ilvA, tdcB) (R00996)
   L-Threonine → Ammonia + 2-Oxobutanoate  (cytoplasm)

14. aminomethyltransferase (gcvT) (R04125)
   Tetrahydrofolate + S-Aminomethyldihydrolipoylprotein → Ammonia + 5,10-Methylenetetrahydrofolate + Dihydrolipoylprotein  (cytoplasm)

15. dihydrolipoamide dehydrogenase (pdhD) (R03815)
   NAD+ + Dihydrolipoylprotein → H+ + NADH + Lipoylprotein  (cytoplasm)

16. sarcosine oxidase (R00610)
   H2O + O2 + Sarcosine → Formaldehyde + H2O2 + Glycine  (cytoplasm)

17. choline dehydrogenase (rxn10770), EC 1.1.1.1
   NAD+ + Choline ⇌ H+ + NADH + Betaine aldehyde  (cytoplasm)

18. betaine-aldehyde dehydrogenase (betB, gbsA) (R02565)
   H2O + NAD+ + Betaine aldehyde → 2 H+ + NADH + Glycine betaine  (cytoplasm)